Cardiolipin Biosynthesis CL(i-14:0/16:0/i-19:0/22:0) (SMP0687588)

Organism: Rattus norvegicus
Category: Metabolite Pathway / Metabolic
Propagated by homology from SMP0235851

Description
Cardiolipin (CL) is an important component of the inner mitochondrial membrane where it constitutes about 20% of the total lipid composition. It is essential for the optimal function of numerous enzymes that are involved in mitochondrial energy metabolism (Wikipedia). Cardiolipin biosynthesis occurs mainly in the mitochondria, but there also exists an alternative synthesis route for CDP-diacylglycerol that takes place in the endoplasmic reticulum. This second route may supplement this pathway. All membrane-localized enzymes are coloured dark green in the image. First, dihydroxyacetone phosphate (or glycerone phosphate) from glycolysis is used by the cytosolic enzyme glycerol-3-phosphate dehydrogenase [NAD(+)] to synthesize sn-glycerol 3-phosphate. Second, the mitochondrial outer membrane enzyme glycerol-3-phosphate acyltransferase esterifies an acyl-group to the sn-1 position of sn-glycerol 3-phosphate to form 1-acyl-sn-glycerol 3-phosphate (lysophosphatidic acid or LPA). Third, the enzyme 1-acyl-sn-glycerol-3-phosphate acyltransferase converts LPA into phosphatidic acid (PA or 1,2-diacyl-sn-glycerol 3-phosphate) by esterifying an acyl-group to the sn-2 position of the glycerol backbone. PA is then transferred to the inner mitochondrial membrane to continue cardiolipin synthesis. Fourth, magnesium-dependent phosphatidate cytidylyltransferase catalyzes the conversion of PA into CDP-diacylglycerol. Fifth, CDP-diacylglycerol--glycerol-3-phosphate 3-phosphatidyltransferase synthesizes phosphatidylglycerophosphate (PGP). Sixth, phosphatidylglycerophosphatase and protein-tyrosine phosphatase dephosphorylates PGP to form phosphatidylglycerol (PG). Last, cardiolipin synthase catalyzes the synthesis of cardiolipin by transferring a phosphatidyl group from a second CDP-diacylglycerol to PG. It requires a divalent metal cation cofactor.

References
PMID 15057822, PMID 22673903, PMID 15489334, PMID 15632090